Folate biosynthesis in Prochlorococcus marinus (strain NATL2A)
Subsystem of Path2Models BMID000000140928, a genome-scale metabolic model of Prochlorococcus marinus (strain NATL2A). It holds 16 reactions and 11 genes.
The model assigns no subsystems; reactions are grouped by the KEGG pathway of their KEGG reaction, so a group may be only a fragment of its pathway. Arrows are two-way because the pipeline did not curate directions.

reaction | equation | compartment | EC | gene rule | PMID
MNXR30623_i: chorismate:L-glutamine aminotransferase | chorismate(2-) + L-glutamine zwitterion <-> 4-amino-4-deoxychorismate(1-) + L-glutamate | intracellular | 2.6.1.85 | PMN2A_1294 or PMN2A_1552 | -
MNXR36005_i: Tetrahydrofolyl-[Glu](n):L-glutamate gamma-ligase (ADP-forming) | Tetrahydrofolyl-[Glu](n) + ATP + L-glutamate <-> Tetrahydrofolyl-[Glu](n) + ADP + phosphate | intracellular | 6.3.2.17 | PMN2A_0868 | -
MNXR55940_i: Tetrahydrofolate:L-glutamate gamma-ligase (ADP-forming) | ATP + (6S)-5,6,7,8-tetrahydrofolate + L-glutamate <-> a tetrahydrofolate-glutamate + ADP + phosphate | intracellular | 6.3.2.17 | PMN2A_0868 | -
MNXR32670_i: 7,8-dihydropteroate:L-glutamate ligase (ADP-forming) | H(+) + dihydrofolate(2-) + ADP + phosphate <-> ATP + L-glutamate + 7,8-dihydropteroate | intracellular | 6.3.2.12, 6.3.2.17 | PMN2A_0868 | -
MNXR55231_i: 2-amino-4-hydroxy-6-hydroxymethyl-7,8-dihydropteridine-diphosphate:4-aminobenzoate 2-amino-4-hydroxydihydropteridine-6-methenyltransferase | 2-Amino-4-hydroxy-6-hydroxymethyl-7,8-dihydropteridine diphosphate + 4-aminobenzoate <-> diphosphate(3-) + 7,8-dihydropteroate | intracellular | 2.5.1.15 | PMN2A_0381 | -
MNXR1587_i: 2-amino-4-hydroxy-6-hydroxymethyl-7,8-dihydropteridine:4-aminobenzoate 2-amino-4-hydroxydihydropteridine-6-methenyltransferase | H2O + 7,8-dihydropteroate <-> 4-aminobenzoate + 2-amino-6-(hydroxymethyl)-7,8-dihydropteridin-4-ol | intracellular | 2.5.1.15 | PMN2A_0381 | -
MNXR55638_i: ATP:2-amino-4-hydroxy-6-hydroxymethyl-7,8-dihydropteridine 6'-pyrophosphotransferase | H(+) + 2-Amino-4-hydroxy-6-hydroxymethyl-7,8-dihydropteridine diphosphate + AMP <-> ATP + 2-amino-6-(hydroxymethyl)-7,8-dihydropteridin-4-ol | intracellular | 2.7.6.3 | PMN2A_1653 | -
MNXR1567_i: 2-amino-4-hydroxy-6-(D-erythro-1,2,3-trihydroxypropyl)-7,8-dihydropteridine glycolaldehyde-lyase | 7,8-dihydroneopterin <-> glycolaldehyde + 2-amino-6-(hydroxymethyl)-7,8-dihydropteridin-4-ol | intracellular | 4.1.2.25 | PMN2A_0027 | -
MNXR59148_i: GTP 8,9-hydrolase | H(+) + H2O + GTP <-> Formamidopyrimidine nucleoside triphosphate | intracellular | 3.5.4.16 | PMN2A_1027 | -
MNXR59764_i: formamidopyrimidine nucleoside triphosphate amidohydrolase | H2O + Formamidopyrimidine nucleoside triphosphate <-> 2 H(+) + formate + triaminopyrimidine triphosphate | intracellular | 3.5.4.16 | PMN2A_1027 | -
MNXR59765_i: 2,5-Diaminopyrimidine nucleoside triphosphate mutase | H(+) + triaminopyrimidine triphosphate <-> 2,5-Diamino-6-(5'-triphosphoryl-3',4'-trihydroxy-2'-oxopentyl)- amino-4-oxopyrimidine | intracellular | 3.5.4.16 | PMN2A_1027 | -
MNXR59688_i: 2-Amino-4-hydroxy-6-(erythro-1,2,3-trihydroxypropyl) dihydropteridine triphosphate hydrolase | H(+) + H2O + 7,8-dihydroneopterin 3'-triphosphate(4-) <-> 2,5-Diamino-6-(5'-triphosphoryl-3',4'-trihydroxy-2'-oxopentyl)- amino-4-oxopyrimidine | intracellular | 3.5.4.16 | PMN2A_1027 | -
MNXR19155_i: 7-carboxy-7-carbaguanine:ammonia ligase (ADP-forming) | H(+) + H2O + 7-cyano-7-deazaguanine + ADP + phosphate <-> NH4(+) + ATP + 7-carboxy-7-deazaguanine | intracellular | 6.3.4.20 | PMN2A_1293 | -
MNXR8748_i: 7-aminomethyl-7-carbaguanine:NADP+ oxidoreductase | 3 H(+) + 7-cyano-7-deazaguanine + 2 NADPH <-> 7-ammoniomethyl-7-deazaguanine + 2 NADP(+) | intracellular | 1.7.1.13 | PMN2A_0991 | -
MNXR4511_i: 2-amino-4-hydroxy-6-(erythro-1,2,3-trihydroxypropyl) dihydropteridine triphosphate lyase | H(+) + triphosphate(4-) + 6-pyruvoyl-5,6,7,8-tetrahydropterin <-> H(+) + 7,8-dihydroneopterin 3'-triphosphate(4-) | intracellular | 4.2.3.12 | PMN2A_0015 or PMN2A_1475 | -
MNXR19140_i: 7,8-dihydroneopterin 3'-triphosphate acetaldehyde-lyase (6-carboxy-5,6,7,8-tetrahydropterin and triphosphate-forming) | H(+) + H2O + 7,8-dihydroneopterin 3'-triphosphate(4-) <-> 2 H(+) + 6-carboxy-5,6,7,8-tetrahydropterin + triphosphate(4-) + acetaldehyde | intracellular | 4.1.2.50 | PMN2A_0015 or PMN2A_1475 | -

Genes: PMN2A_1294, PMN2A_1552, PMN2A_0868, PMN2A_0381, PMN2A_1653, PMN2A_0027, PMN2A_1027, PMN2A_0015, PMN2A_1475, PMN2A_1293, PMN2A_0991